RA10 (SystemsBioinformatics/pub-data): L-isoleucine biosynthesis II
Organism: Pseudomonas putida KT2440
4 reactions and 5 genes.

1. pyruvate:2-oxobutanoate acetaldehydetransferase (decarboxylating);acetohydroxybutanoate synthase;(S)-2-aceto-2-hydroxybutanoate synthase (ACETOOHBUTSYN-RXN), EC 2.2.1.6
   2-oxobutanoate + H+ + pyruvate => (S)-2-aceto-2-hydroxybutanoate + CO2  (system)
   Genes: PP_4679 or PP_4680

2. dihydroxy-acid dehydratase;2,3-dihydroxy-3-methylvalerate hydro-lyase;(R)-2,3-dihydroxy-3-methylpentanoate dehydratase (DIHYDROXYMETVALDEHYDRAT-RXN), EC 4.2.1.9
   (R)-2,3-dihydroxy-3-methylpentanoate => (S)-3-methyl-2-oxopentanoate + H2O  (system)
   Genes: PP_5128

3. (R)-2-methylmalate hydro-lyase (2-methylmaleate-forming) (R-2-METHYLMALATE-DEHYDRATASE-RXN), EC 4.2.1.35
   (R)-citramalate <=> citraconate + H2O  (system)
   Genes: PP_1985 or PP_1986

4. beta-methyl-D-malate hydro-lyase (2-methylmaleate-forming) (RXN-7744)
   citraconate + H2O => (2R,3S)-3-methylmalate  (system)
   Genes: PP_1985 or PP_1986

Genes: PP_4679, PP_4680, PP_5128, PP_1985, PP_1986